AGORA2 Bacillus cereus VD115: Heme synthesis
Organism: Bacillus cereus VD115
10 reactions and 16 genes.

1. glutamate-1-semialdehyde aminotransferase (G1SAT), EC 5.4.3.8
   L-Glutamate 1-semialdehyde <-> 5-Amino-4-oxopentanoate  (cytosol)
   Genes: IIO_RS02355 or IIO_RS25530
   MetaNetX MNXR2422

2. Porphobilinogen Synthase (PPBNGS), EC 4.2.1.24
   2 5-Amino-4-oxopentanoate -> 2 H2O + H+ + Porphobilinogen  (cytosol)
   Genes: IIO_RS02350
   Rhea 24067; KEGG R00036; MetaNetX MNXR103095

3. Hydroxymethylbilane Synthase (HMBS), EC 2.5.1.61, 4.3.1.8
   H2O + 4 Porphobilinogen -> Hydroxymethylbilane + 4 Ammonium  (cytosol)
   Genes: IIO_RS02340
   Rhea 13188; KEGG R00084; MetaNetX MNXR100658

4. Uroporphyrinogen-Iii Synthase (UPP3S), EC 4.2.1.75
   Hydroxymethylbilane -> H2O + Uroporphyrinogen III  (cytosol)
   Genes: (IIO_RS02345 or IIO_RS14480 or WP_000992365.1) or (IIO_RS13405 or WP_000598147.1)
   KEGG R03165; MetaNetX MNXR105139

5. Uroporphyrinogen Decarboxylase (Uroporphyrinogen Iii) (UPPDC1), EC 4.1.1.37
   4 H+ + Uroporphyrinogen III -> 4 CO2 + Coproporphyrinogen III  (cytosol)
   Genes: IIO_RS19665
   KEGG R03197; MetaNetX MNXR105140

6. Coproporphyrinogen Oxidase (O2 Required) (CPPPGO), EC 1.3.3.3
   Coproporphyrinogen III + 2 H+ + O2 -> 2 CO2 + 2 H2O + Protoporphyrinogen IX  (cytosol)
   Genes: IIO_RS03285
   Rhea 18260; KEGG R03220; MetaNetX MNXR96880

7. protoporphyrin hydrolase (PPPH), EC 1.3.3.4
   3 O2 + 2 Protoporphyrinogen IX -> 6 H2O + 2 Protoporphyrin  (cytosol)
   Genes: IIO_RS13010 or IIO_RS19655
   MetaNetX MNXR69777

8. Ferrochelatase, Cytosol (FCLTc)
   Fe2+ + Protoporphyrin -> 2 H+ + Protoheme  (cytosol)
   Genes: IIO_RS19320 or IIO_RS19660
   MetaNetX MNXR70157

9. Heme O synthase (HEMEOS), EC 2.5.1.-
   Farnesyl diphosphate + H2O + Protoheme -> Heme O + Diphosphate  (cytosol)
   Genes: IIO_RS05165
   MetaNetX MNXR83103

10. uroporphyrinogen decarboxylase (uroporphyrinogen I) (UPPDC2b), EC 4.1.1.37
   UroporphyrinogenI + 4 H+ -> 4 CO2 + Coproporphyrinogen I  (cytosol)
   Genes: IIO_RS19665
   MetaNetX MNXR5289